BbigeminaBOND (maureencarey/paradigm): Glycolysis / Gluconeogenesis
Organism: an organism or community that the file does not name
22 reactions and 20 genes.
The model file names no subsystems; reactions are grouped by the subsystem or pathway that their identifiers have in BiGG, VMH, KEGG or MetaCyc, so a group may be only a fragment of its pathway.

1. Glucokinase/hexokinase (glc-A), EC 2.7.1.2, 2.7.1.1
   Alpha-D-glucose + ATP -> ADP + Alpha-D-glucose 6 phosphate + H+  (cytosol)
   Genes: BBBOND_0300340-t26_1-p1

2. Glucose-6-phosphate isomerase, EC 5.1.3.15, 5.3.1.9
   Alpha-D-glucose 6 phosphate -> Beta D glucose 6 phosphate  (cytosol)
   Genes: BBBOND_0212090-t26_1-p1

3. Glucose 6 phosphate isomerase, EC 5.3.1.9
   Beta D glucose 6 phosphate -> D-Fructose 6-phosphate  (cytosol)
   Genes: BBBOND_0212090-t26_1-p1

4. Phosphofructokinase, EC 2.7.1.11
   ATP + D-Fructose 6-phosphate -> ADP + D-Fructose 1,6-bisphosphate + H+  (cytosol)
   Genes: BBBOND_0103960-t26_1-p1

5. Fructose-bisphosphate aldolase, EC 4.1.2.13
   D-Fructose 1,6-bisphosphate -> Dihydroxyacetone phosphate + Glyceraldehyde 3-phosphate  (cytosol)
   Genes: BBBOND_0403010-t26_1-p1

6. Triose-phosphate isomerase, EC 5.3.1.1
   Dihydroxyacetone phosphate -> Glyceraldehyde 3-phosphate  (cytosol)
   Genes: BBBOND_0105450-t26_1-p1 or BBBOND_0201310-t26_1-p1 or BBBOND_0306540-t26_1-p1

7. Glyceraldehyde-3-phosphate dehydrogenase, EC 1.2.1.12, 1.2.1.59
   Glyceraldehyde 3-phosphate + Nicotinamide adenine dinucleotide + Phosphate -> 3-Phospho-D-glyceroyl phosphate + H+ + Nicotinamide adenine dinucleotide - reduced  (cytosol)
   Genes: BBBOND_0202520-t26_1-p1

8. Acylphosphatase, EC 3.6.1.7
   3-Phospho-D-glyceroyl phosphate + H2O -> 3-Phospho-D-glycerate + H+ + Phosphate  (cytosol)
   Genes: BBBOND_0109860-t26_1-p1

9. Phosphoglycerate kinase, EC 2.7.2.3
   3-Phospho-D-glycerate + ATP -> 3-Phospho-D-glyceroyl phosphate + ADP  (cytosol)
   Genes: BBBOND_0105450-t26_1-p1

10. Phosphofructokinase (ppi-dependent, EC 2.7.1.90
   D-Fructose 6-phosphate + Diphosphate -> D-Fructose 1,6-bisphosphate + H+ + Phosphate  (cytosol)
   Genes: BBBOND_0103960-t26_1-p1

11. Glucose-6-phosphate isomerase (g6p-B), EC 5.3.1.9
   Beta D glucose 6 phosphate -> Beta-D-Fructose 6-phosphate  (cytosol)
   Genes: BBBOND_0212090-t26_1-p1

12. Glucose-6-phosphate isomerase (g6p-A), EC 5.3.1.9
   Alpha-D-glucose 6 phosphate -> Beta-D-Fructose 6-phosphate  (cytosol)
   Genes: BBBOND_0212090-t26_1-p1

13. Enolase, EC 4.2.1.11
   D-Glycerate 2-phosphate -> H2O + Phosphoenolpyruvate  (cytosol)
   Genes: BBBOND_0306700-t26_1-p1

14. Pyruvate kinase, EC 2.7.1.40
   ADP + H+ + Phosphoenolpyruvate -> ATP + Pyruvate  (cytosol)
   Genes: BBBOND_0102200-t26_1-p1 or BBBOND_0204280-t26_1-p1 or BBBOND_0307100-t26_1-p1

15. Pyruvate dehydrogenase, EC 1.2.4.1, 1.8.1.4, 1.2.1.51, 2.3.1.12
   Coenzyme A + Nicotinamide adenine dinucleotide + Pyruvate -> Acetyl-CoA + CO2 + Nicotinamide adenine dinucleotide - reduced  (cytosol)
   Genes: (BBBOND_0105560-t26_1-p1 and BBBOND_0201230-t26_1-p1 and BBBOND_0305740-t26_1-p1 and BBBOND_0401000-t26_1-p1) or (BBBOND_0105560-t26_1-p1 and BBBOND_0201230-t26_1-p1 and BBBOND_0401000-t26_1-p1) or (BBBOND_0105560-t26_1-p1 and BBBOND_0201230-t26_1-p1) or (BBBOND_0201230-t26_1-p1 and BBBOND_0401000-t26_1-p1) or BBBOND_0305740-t26_1-p1 or BBBOND_0401000-t26_1-p1

16. Hexokinase (D-glucose:ATP), EC 2.7.1.2, 2.7.1.1
   ATP + D-Glucose -> ADP + D-Glucose 6-phosphate + H+  (cytosol)
   Genes: BBBOND_0300340-t26_1-p1

17. Glucose-6-phosphate isomerase, EC 5.3.1.9
   D-Glucose 6-phosphate -> D-Fructose 6-phosphate  (cytosol)
   Genes: BBBOND_0212090-t26_1-p1

18. Phosphoglycerate mutase, EC 5.4.2.11, 5.4.2.12, 5.4.2.1
   D-Glycerate 2-phosphate -> 3-Phospho-D-glycerate  (cytosol)
   Genes: BBBOND_0306780-t26_1-p1

19. Glucokinase, EC 2.7.1.2
   ATP + D-Glucose -> ADP + Beta D glucose 6 phosphate + H+  (cytosol)
   Genes: BBBOND_0300340-t26_1-p1

20. Glucose-1-phosphate adenylyltransferase, EC 2.7.7.27
   ATP + D-Glucose 1-phosphate + H+ -> ADPglucose + Diphosphate  (cytosol)
   Genes: BBBOND_0103440-t26_1-p1

21. Phosphoenolpyruvate carboxykinase (GTP), EC 4.1.1.32
   GTP + Oxaloacetate -> CO2 + GDP + Phosphoenolpyruvate  (cytosol)
   Genes: BBBOND_0207800-t26_1-p1

22. Glycine-cleavage complex, EC 1.8.1.4
   Dihydrolipolprotein + Nicotinamide adenine dinucleotide -> H+ + Lipoylprotein + Nicotinamide adenine dinucleotide - reduced  (cytosol)
   Genes: BBBOND_0401000-t26_1-p1

Genes: BBBOND_0403010-t26_1-p1, BBBOND_0103960-t26_1-p1, BBBOND_0102200-t26_1-p1, BBBOND_0204280-t26_1-p1, BBBOND_0307100-t26_1-p1, BBBOND_0105450-t26_1-p1, BBBOND_0201310-t26_1-p1, BBBOND_0306540-t26_1-p1, BBBOND_0212090-t26_1-p1, BBBOND_0300340-t26_1-p1, BBBOND_0306700-t26_1-p1, BBBOND_0202520-t26_1-p1, BBBOND_0306780-t26_1-p1, BBBOND_0109860-t26_1-p1, BBBOND_0103440-t26_1-p1, BBBOND_0207800-t26_1-p1, BBBOND_0105560-t26_1-p1, BBBOND_0201230-t26_1-p1, BBBOND_0305740-t26_1-p1, BBBOND_0401000-t26_1-p1